Transport, Inner Membrane in an organism or community that the file does not name
Subsystem of bin_13_unicycler (gzampieri/coco_paper), a genome-scale metabolic model of an organism or community that the file does not name. It holds 108 reactions and 42 genes.
The model file names no subsystems; reactions are grouped by the subsystem or pathway that their identifiers have in BiGG, VMH, KEGG or MetaCyc, so a group may be only a fragment of its pathway.

1. 1,2 diacylglycerol transport via flipping (periplasm to cytoplasm, n-C12:0)
   1,2-Diacyl-sn-glycerol (didodecanoyl, n-C12:0) [periplasm] => 1,2-Diacyl-sn-glycerol (didodecanoyl, n-C12:0) [cytosol]

2. 1,2 diacylglycerol transport via flipping (periplasm to cytoplasm, n-C14:0)
   1,2-Diacyl-sn-glycerol (ditetradecanoyl, n-C14:0) [periplasm] => 1,2-Diacyl-sn-glycerol (ditetradecanoyl, n-C14:0) [cytosol]

3. 1,2 diacylglycerol transport via flipping (periplasm to cytoplasm, n-C14:1)
   1,2-Diacyl-sn-glycerol (ditetradec-7-enoyl, n-C14:1) [periplasm] => 1,2-Diacyl-sn-glycerol (ditetradec-7-enoyl, n-C14:1) [cytosol]

4. 1,2 diacylglycerol transport via flipping (periplasm to cytoplasm, n-C16:0)
   1,2-Diacyl-sn-glycerol (dihexadecanoyl, n-C16:0) [periplasm] => 1,2-Diacyl-sn-glycerol (dihexadecanoyl, n-C16:0) [cytosol]

5. 1,2 diacylglycerol transport via flipping (periplasm to cytoplasm, n-C16:1)
   1,2-Diacyl-sn-glycerol (dihexadec-9-enoyl, n-C16:1) [periplasm] => 1,2-Diacyl-sn-glycerol (dihexadec-9-enoyl, n-C16:1) [cytosol]

6. 1,2 diacylglycerol transport via flipping (periplasm to cytoplasm, n-C18:0)
   1,2-Diacyl-sn-glycerol (dioctadecanoyl, n-C18:0) [periplasm] => 1,2-Diacyl-sn-glycerol (dioctadecanoyl, n-C18:0) [cytosol]

7. 1,2 diacylglycerol transport via flipping (periplasm to cytoplasm, n-C18:1)
   1,2-Diacyl-sn-glycerol (dioctadec-11-enoyl, n-C18:1) [periplasm] => 1,2-Diacyl-sn-glycerol (dioctadec-11-enoyl, n-C18:1) [cytosol]

8. 2-Acyl-sn-glycero-3-phosphoethanolamine (n-C12:0) transporter via facilitated diffusion (periplasm)
   2-Acyl-sn-glycero-3-phosphoethanolamine (n-C12:0) [periplasm] => 2-Acyl-sn-glycero-3-phosphoethanolamine (n-C12:0) [cytosol]

9. 2-Acyl-sn-glycero-3-phosphoethanolamine (n-C14:0) transporter via facilitated diffusion (periplasm)
   2-Acyl-sn-glycero-3-phosphoethanolamine (n-C14:0) [periplasm] => 2-Acyl-sn-glycero-3-phosphoethanolamine (n-C14:0) [cytosol]

10. 2-Acyl-sn-glycero-3-phosphoethanolamine (n-C14:1) transporter via facilitated diffusion (periplasm)
   2-Acyl-sn-glycero-3-phosphoethanolamine (n-C14:1) [periplasm] => 2-Acyl-sn-glycero-3-phosphoethanolamine (n-C14:1) [cytosol]

11. 2-Acyl-sn-glycero-3-phosphoethanolamine (n-C16:0) transporter via facilitated diffusion (periplasm)
   2-Acyl-sn-glycero-3-phosphoethanolamine (n-C16:0) [periplasm] => 2-Acyl-sn-glycero-3-phosphoethanolamine (n-C16:0) [cytosol]

12. 2-Acyl-sn-glycero-3-phosphoethanolamine (n-C16:1) transporter via facilitated diffusion (periplasm)
   2-Acyl-sn-glycero-3-phosphoethanolamine (n-C16:1) [periplasm] => 2-Acyl-sn-glycero-3-phosphoethanolamine (n-C16:1) [cytosol]

13. 2-Acyl-sn-glycero-3-phosphoethanolamine (n-C18:0) transporter via facilitated diffusion (periplasm)
   2-Acyl-sn-glycero-3-phosphoethanolamine (n-C18:0) [periplasm] => 2-Acyl-sn-glycero-3-phosphoethanolamine (n-C18:0) [cytosol]

14. 2-Acyl-sn-glycero-3-phosphoglycerol (n-C14:1) transporter via facilitated diffusion (periplasm)
   2-Acyl-sn-glycero-3-phosphoglycerol (n-C14:1) [periplasm] => 2-Acyl-sn-glycero-3-phosphoglycerol (n-C14:1) [cytosol]

15. 2-Acyl-sn-glycero-3-phosphoglycerol (n-C18:0) transporter via facilitated diffusion (periplasm)
   2-Acyl-sn-glycero-3-phosphoglycerol (n-C18:0) [periplasm] => 2-Acyl-sn-glycero-3-phosphoglycerol (n-C18:0) [cytosol]

16. 2-Acyl-sn-glycero-3-phosphoglycerol (n-C18:1) transporter via facilitated diffusion (periplasm)
   2-Acyl-sn-glycero-3-phosphoglycerol (n-C18:1) [periplasm] => 2-Acyl-sn-glycero-3-phosphoglycerol (n-C18:1) [cytosol]

17. 3OXOADPt LPAREN pp RPAREN
   H+ [periplasm] + 3-Oxoadipate [periplasm] <=> H+ [cytosol] + 3-Oxoadipate [cytosol]

18. 4 hydroxyphenylacetate transport in via proton symport periplasm
   H+ [periplasm] + 4-Hydroxyphenylacetate [periplasm] => H+ [cytosol] + 4-Hydroxyphenylacetate [cytosol]
   Genes: bin_13_unicycler__1_658

19. N-Acetyl-D-glucosamine transport via PEP:Pyr PTS  (periplasm)
   Phosphoenolpyruvate [cytosol] + N-Acetyl-D-glucosamine [periplasm] => N-Acetyl-D-glucosamine 6-phosphate [cytosol] + Pyruvate [cytosol]
   Genes: bin_13_unicycler__2_116

20. Adenine transport via proton symport (reversible) (periplasm)
   Adenine [periplasm] + H+ [periplasm] <=> Adenine [cytosol] + H+ [cytosol]
   Genes: bin_13_unicycler__1_169

21. D-alanyl-D-alanine (DalaDala) transport via ABC system (periplasm)
   ATP [cytosol] + H2O [cytosol] + D-Alanyl-D-alanine [periplasm] => ADP [cytosol] + D-Alanyl-D-alanine [cytosol] + H+ [cytosol] + Phosphate [cytosol]
   Genes: bin_13_unicycler__1_669 or bin_13_unicycler__9_89 or (bin_13_unicycler__1_669 and bin_13_unicycler__9_89)

22. L-arginine transport via ABC system (periplasm), EC 3.6.3.21
   ATP [cytosol] + H2O [cytosol] + L-Arginine [periplasm] => ADP [cytosol] + L-Arginine [cytosol] + H+ [cytosol] + Phosphate [cytosol]
   Genes: bin_13_unicycler__1_233 or (bin_13_unicycler__1_232 and bin_13_unicycler__1_233)

23. L-aspartate transport via ABC system (periplasm), EC 3.6.3.21
   ATP [cytosol] + H2O [cytosol] + L-Aspartate [periplasm] => ADP [cytosol] + L-Aspartate [cytosol] + H+ [cytosol] + Phosphate [cytosol]
   Genes: bin_13_unicycler__1_233 or bin_13_unicycler__3_366

24. Cadmium (Cd+2) transport out via proton antiport (periplasm)
   Cadmium [cytosol] + H+ [periplasm] + Potassium [periplasm] => H+ [cytosol] + Potassium [cytosol] + Cadmium [periplasm]
   Genes: bin_13_unicycler__3_350

25. Cellobiose transport via PEPPyr PTS
   Phosphoenolpyruvate [cytosol] + Cellobiose [extracellular space] => Pyruvate [cytosol] + 6pgg c [cytosol]
   Genes: bin_13_unicycler__2_116

26. L-Cysteinylglycine (Cys-Gly) transport via ABC system (periplasm)
   ATP [cytosol] + H2O [cytosol] + Cys-Gly [periplasm] => ADP [cytosol] + Cys-Gly [cytosol] + H+ [cytosol] + Phosphate [cytosol]
   Genes: bin_13_unicycler__1_669 or bin_13_unicycler__9_89 or (bin_13_unicycler__1_669 and bin_13_unicycler__9_89)

27. CO2 transporter via diffusion (periplasm)
   CO2 [periplasm] <=> CO2 [cytosol]
   Genes: none (spontaneous)

28. Cobalt transport out via proton antiporter (periplasm)
   Co2+ [cytosol] + H+ [periplasm] + Potassium [periplasm] => H+ [cytosol] + Potassium [cytosol] + Co2+ [periplasm]
   Genes: bin_13_unicycler__3_350

29. D-alanine transport in via proton symport (periplasm)
   D-Alanine [periplasm] + H+ [periplasm] => D-Alanine [cytosol] + H+ [cytosol]

30. D-arabinose transport via proton antiport (periplasm)
   H+ [periplasm] + D Arabinose [cytosol] => H+ [cytosol] + D Arabinose [periplasm]
   Genes: bin_13_unicycler__2_252

31. Ethanesulfonate transport via ABC system (periplasm)
   ATP [cytosol] + H2O [cytosol] + Ethanesulfonate [periplasm] => ADP [cytosol] + Ethanesulfonate [cytosol] + H+ [cytosol] + Phosphate [cytosol]
   Genes: bin_13_unicycler__1_392

32. Ethanol reversible transport via diffusion (periplasm)
   Ethanol [periplasm] <=> Ethanol [cytosol]
   Genes: none (spontaneous)

33. Fatty-acid--CoA ligase (isovalerate transport via vectoral Co-A coupling)
   ATP [cytosol] + CoA [cytosol] + H+ [periplasm] + 3-Methylbutanoic acid [periplasm] => AMP [cytosol] + H+ [cytosol] + Diphosphate [cytosol] + Isovaleryl-CoA [cytosol]

34. Iron (III) transport via ABC system (GTP) (periplasm)
   GTP [cytosol] + H2O [cytosol] + Fe3+ [periplasm] => Fe3+ [cytosol] + GDP [cytosol] + H+ [cytosol] + Phosphate [cytosol]
   Genes: bin_13_unicycler__5_168

35. Enterochelin transport2 via ABC system periplasm
   ATP [cytosol] + Enterochelin [cytosol] + H2O [cytosol] => ADP [cytosol] + H+ [cytosol] + Phosphate [cytosol] + Enterochelin [periplasm]
   Genes: bin_13_unicycler__2_226

36. Formate transport via diffusion (cytoplasm to periplasm)
   Formate [cytosol] => Formate [periplasm]

37. Sn-glycerol-3-phosphocholine transport via ABC system (periplasm)
   ATP [cytosol] + H2O [cytosol] + Sn-Glycero-3-phosphocholine [periplasm] => ADP [cytosol] + Sn-Glycero-3-phosphocholine [cytosol] + H+ [cytosol] + Phosphate [cytosol]
   Genes: (bin_13_unicycler__3_131 and bin_13_unicycler__4_169) or (bin_13_unicycler__3_131 and bin_13_unicycler__4_188)

38. Sn-glycerol-3-phosphoethanolamine transport via ABC system (periplasm)
   ATP [cytosol] + H2O [cytosol] + Sn-Glycero-3-phosphoethanolamine [periplasm] => ADP [cytosol] + Sn-Glycero-3-phosphoethanolamine [cytosol] + H+ [cytosol] + Phosphate [cytosol]
   Genes: (bin_13_unicycler__3_131 and bin_13_unicycler__4_169) or (bin_13_unicycler__3_131 and bin_13_unicycler__4_188)

39. Sn-glycerol-3-phosphoglycerol transport via ABC system (periplasm)
   ATP [cytosol] + H2O [cytosol] + Glycerophosphoglycerol [periplasm] => ADP [cytosol] + Glycerophosphoglycerol [cytosol] + H+ [cytosol] + Phosphate [cytosol]
   Genes: (bin_13_unicycler__3_131 and bin_13_unicycler__4_169) or (bin_13_unicycler__3_131 and bin_13_unicycler__4_188)

40. L-galactonate transport via proton symport (periplasm)
   L-Galactonate [periplasm] + H+ [periplasm] => L-Galactonate [cytosol] + H+ [cytosol]

41. D-glucose transport via ABC system (periplasm), EC 3.6.3.17
   ATP [cytosol] + H2O [cytosol] + D-Glucose [periplasm] => ADP [cytosol] + D-Glucose [cytosol] + H+ [cytosol] + Phosphate [cytosol]
   Genes: bin_13_unicycler__1_77

42. D-glucose transport via PEP:Pyr PTS (periplasm)
   Phosphoenolpyruvate [cytosol] + D-Glucose [periplasm] => D-Glucose 6-phosphate [cytosol] + Pyruvate [cytosol]
   Genes: bin_13_unicycler__2_116

43. D-glucuronate transport via proton symport, reversible (periplasm)
   D-Glucuronate [periplasm] + H+ [periplasm] <=> D-Glucuronate [cytosol] + H+ [cytosol]

44. L-glutamate transport via ABC system (periplasm), EC 3.6.3.21
   ATP [cytosol] + H2O [cytosol] + L-Glutamate [periplasm] => ADP [cytosol] + L-Glutamate [cytosol] + H+ [cytosol] + Phosphate [cytosol]
   Genes: bin_13_unicycler__1_233 or bin_13_unicycler__3_366

45. L-glutamate transport via proton symport, reversible (periplasm)
   L-Glutamate [periplasm] + H+ [periplasm] <=> L-Glutamate [cytosol] + H+ [cytosol]
   Genes: bin_13_unicycler__1_224

46. Sn-Glycerol 3-phosphate transport via ABC system (periplasm), EC 3.6.3.20
   ATP [cytosol] + H2O [cytosol] + Glycerol 3-phosphate [periplasm] => ADP [cytosol] + Glycerol 3-phosphate [cytosol] + H+ [cytosol] + Phosphate [cytosol]
   Genes: (bin_13_unicycler__3_131 and bin_13_unicycler__4_169) or (bin_13_unicycler__3_131 and bin_13_unicycler__4_188)

47. Glycerol transport via channel (periplasm)
   Glycerol [cytosol] <=> Glycerol [periplasm]
   Genes: none (spontaneous)

48. Glutathione export via ABC system (cytoplasm to periplasm)
   ATP [cytosol] + Reduced glutathione [cytosol] + H2O [cytosol] => ADP [cytosol] + H+ [cytosol] + Phosphate [cytosol] + Reduced glutathione [periplasm]
   Genes: bin_13_unicycler__2_234 or bin_13_unicycler__2_438

49. H2O transport via diffusion (periplasm)
   H2O [periplasm] <=> H2O [cytosol]
   Genes: none (spontaneous)

50. Hydrogen transport diffusion (periplasm)
   H2 [periplasm] <=> H2 [cytosol]
   Genes: none (spontaneous)

51. Hexanoate transport via proton symport, reversible (periplasm)
   H+ [periplasm] + Hexanoate (n-C6:0) [periplasm] <=> H+ [cytosol] + Hexanoate (n-C6:0) [cytosol]

52. L-histidine transport via ABC system (periplasm), EC 3.6.3.21
   ATP [cytosol] + H2O [cytosol] + L-Histidine [periplasm] => ADP [cytosol] + H+ [cytosol] + L-Histidine [cytosol] + Phosphate [cytosol]
   Genes: bin_13_unicycler__1_233 or bin_13_unicycler__6_50 or (bin_13_unicycler__1_232 and bin_13_unicycler__1_233)

53. L-isoleucine transport via ABC system (periplasm)
   ATP [cytosol] + H2O [cytosol] + L-Isoleucine [periplasm] => ADP [cytosol] + H+ [cytosol] + L-Isoleucine [cytosol] + Phosphate [cytosol]
   Genes: bin_13_unicycler__1_233 or (bin_13_unicycler__2_89 and bin_13_unicycler__4_134) or (bin_13_unicycler__4_134 and bin_13_unicycler__4_81) or (bin_13_unicycler__4_80 and bin_13_unicycler__4_83) or (bin_13_unicycler__2_89 and bin_13_unicycler__4_134 and bin_13_unicycler__4_81) or (bin_13_unicycler__4_78 and bin_13_unicycler__4_79 and bin_13_unicycler__4_83) or (bin_13_unicycler__4_79 and bin_13_unicycler__4_80 and bin_13_unicycler__4_81)

54. L-leucine transport via ABC system (periplasm)
   ATP [cytosol] + H2O [cytosol] + L-Leucine [periplasm] => ADP [cytosol] + H+ [cytosol] + L-Leucine [cytosol] + Phosphate [cytosol]
   Genes: bin_13_unicycler__1_233 or bin_13_unicycler__6_50 or (bin_13_unicycler__2_89 and bin_13_unicycler__4_134) or (bin_13_unicycler__4_134 and bin_13_unicycler__4_81) or (bin_13_unicycler__4_80 and bin_13_unicycler__4_83) or (bin_13_unicycler__2_89 and bin_13_unicycler__4_134 and bin_13_unicycler__4_81) or (bin_13_unicycler__4_78 and bin_13_unicycler__4_79 and bin_13_unicycler__4_83) or (bin_13_unicycler__4_79 and bin_13_unicycler__4_80 and bin_13_unicycler__4_81)

55. L-lysine transport via ABC system (periplasm), EC 3.6.3.21
   ATP [cytosol] + H2O [cytosol] + L-Lysine [periplasm] => ADP [cytosol] + H+ [cytosol] + L-Lysine [cytosol] + Phosphate [cytosol]
   Genes: bin_13_unicycler__1_233 or (bin_13_unicycler__1_232 and bin_13_unicycler__1_233)

56. Methanol reversible transport via diffusion (periplasm)
   Methanol [periplasm] <=> Methanol [cytosol]
   Genes: none (spontaneous)

57. Nickel transport out via antiport (periplasm)
   Nickel [cytosol] + H+ [periplasm] + Potassium [periplasm] => H+ [cytosol] + Potassium [cytosol] + Nickel [periplasm]
   Genes: bin_13_unicycler__3_350

58. Nitrate transport via ABC system (periplasm), EC 3.6.3.26
   ATP [cytosol] + H2O [cytosol] + Nitrate [periplasm] => ADP [cytosol] + H+ [cytosol] + Nitrate [cytosol] + Phosphate [cytosol]
   Genes: bin_13_unicycler__3_86

59. Ornithine transport via ABC system (periplasm), EC 3.6.3.21
   ATP [cytosol] + H2O [cytosol] + Ornithine [periplasm] => ADP [cytosol] + H+ [cytosol] + Ornithine [cytosol] + Phosphate [cytosol]
   Genes: bin_13_unicycler__1_233 or (bin_13_unicycler__1_232 and bin_13_unicycler__1_233)

60. Phosphatidate transport via ABC system (n-C12:0, periplasm)
   ATP [cytosol] + H2O [cytosol] + 1,2-didodecanoyl-sn-glycerol 3-phosphate [cytosol] => ADP [cytosol] + H+ [cytosol] + Phosphate [cytosol] + 1,2-didodecanoyl-sn-glycerol 3-phosphate [periplasm]
   Genes: bin_13_unicycler__1_218 or bin_13_unicycler__1_739 or bin_13_unicycler__1_779

61. Phosphatidate transport via ABC system (n-C14:0, periplasm)
   ATP [cytosol] + H2O [cytosol] + 1,2-ditetradecanoyl-sn-glycerol 3-phosphate [cytosol] => ADP [cytosol] + H+ [cytosol] + Phosphate [cytosol] + 1,2-ditetradecanoyl-sn-glycerol 3-phosphate [periplasm]
   Genes: bin_13_unicycler__1_218 or bin_13_unicycler__1_739 or bin_13_unicycler__1_779

62. Phosphatidate transport via ABC system (n-C14:1, periplasm)
   ATP [cytosol] + H2O [cytosol] + 1,2-ditetradec-7-enoyl-sn-glycerol 3-phosphate [cytosol] => ADP [cytosol] + H+ [cytosol] + Phosphate [cytosol] + 1,2-ditetradec-7-enoyl-sn-glycerol 3-phosphate [periplasm]
   Genes: bin_13_unicycler__1_218 or bin_13_unicycler__1_739 or bin_13_unicycler__1_779

63. Phosphatidate transport via ABC system (n-C16:0, periplasm)
   ATP [cytosol] + H2O [cytosol] + 1,2-dihexadecanoyl-sn-glycerol 3-phosphate [cytosol] => ADP [cytosol] + H+ [cytosol] + Phosphate [cytosol] + 1,2-dihexadecanoyl-sn-glycerol 3-phosphate [periplasm]
   Genes: bin_13_unicycler__1_218 or bin_13_unicycler__1_739 or bin_13_unicycler__1_779

64. Phosphatidate transport via ABC system (n-C16:1, periplasm)
   ATP [cytosol] + H2O [cytosol] + 1,2-dihexadec-9-enoyl-sn-glycerol 3-phosphate [cytosol] => ADP [cytosol] + H+ [cytosol] + Phosphate [cytosol] + 1,2-dihexadec-9-enoyl-sn-glycerol 3-phosphate [periplasm]
   Genes: bin_13_unicycler__1_218 or bin_13_unicycler__1_739 or bin_13_unicycler__1_779

65. Phosphatidate transport via ABC system (n-C18:0, periplasm)
   ATP [cytosol] + H2O [cytosol] + 1,2-dioctadecanoyl-sn-glycerol 3-phosphate [cytosol] => ADP [cytosol] + H+ [cytosol] + Phosphate [cytosol] + 1,2-dioctadecanoyl-sn-glycerol 3-phosphate [periplasm]
   Genes: bin_13_unicycler__1_218 or bin_13_unicycler__1_739 or bin_13_unicycler__1_779

66. Phosphatidate transport via ABC system (n-C18:1, periplasm)
   ATP [cytosol] + H2O [cytosol] + 1,2-dioctadec-11-enoyl-sn-glycerol 3-phosphate [cytosol] => ADP [cytosol] + H+ [cytosol] + Phosphate [cytosol] + 1,2-dioctadec-11-enoyl-sn-glycerol 3-phosphate [periplasm]
   Genes: bin_13_unicycler__1_218 or bin_13_unicycler__1_739 or bin_13_unicycler__1_779

67. Phenylacetic acid transport via sodium symport MSF
   Sodium [periplasm] + Phenylacetic acid [periplasm] <=> Sodium [cytosol] + Phenylacetic acid [cytosol]

68. Phosphatidylethanolamine transport via ABC system (n-C12:0, periplasm)
   ATP [cytosol] + H2O [cytosol] + Phosphatidylethanolamine (didodecanoyl, n-C12:0) [cytosol] => ADP [cytosol] + H+ [cytosol] + Phosphate [cytosol] + Phosphatidylethanolamine (didodecanoyl, n-C12:0) [periplasm]
   Genes: bin_13_unicycler__1_218 or bin_13_unicycler__1_739 or bin_13_unicycler__1_779

69. Phosphatidylethanolamine transport via ABC system (n-C14:0, periplasm)
   ATP [cytosol] + H2O [cytosol] + Phosphatidylethanolamine (ditetradecanoyl, n-C14:0) [cytosol] => ADP [cytosol] + H+ [cytosol] + Phosphate [cytosol] + Phosphatidylethanolamine (ditetradecanoyl, n-C14:0) [periplasm]
   Genes: bin_13_unicycler__1_218 or bin_13_unicycler__1_739 or bin_13_unicycler__1_779

70. Phosphatidylethanolamine transport via ABC system (n-C14:1, periplasm)
   ATP [cytosol] + H2O [cytosol] + Phosphatidylethanolamine (ditetradec-7-enoyl, n-C14:1) [cytosol] => ADP [cytosol] + H+ [cytosol] + Phosphate [cytosol] + Phosphatidylethanolamine (ditetradec-7-enoyl, n-C14:1) [periplasm]
   Genes: bin_13_unicycler__1_218 or bin_13_unicycler__1_739 or bin_13_unicycler__1_779

71. Phosphatidylethanolamine transport via ABC system (n-C16:0, periplasm)
   ATP [cytosol] + H2O [cytosol] + Phosphatidylethanolamine (dihexadecanoyl, n-C16:0) [cytosol] => ADP [cytosol] + H+ [cytosol] + Phosphate [cytosol] + Phosphatidylethanolamine (dihexadecanoyl, n-C16:0) [periplasm]
   Genes: bin_13_unicycler__1_218 or bin_13_unicycler__1_739 or bin_13_unicycler__1_779

72. Phosphatidylethanolamine transport via ABC system (n-C16:1, periplasm)
   ATP [cytosol] + H2O [cytosol] + Phosphatidylethanolamine (dihexadec-9enoyl, n-C16:1) [cytosol] => ADP [cytosol] + H+ [cytosol] + Phosphate [cytosol] + Phosphatidylethanolamine (dihexadec-9enoyl, n-C16:1) [periplasm]
   Genes: bin_13_unicycler__1_218 or bin_13_unicycler__1_739 or bin_13_unicycler__1_779

73. Phosphatidylethanolamine transport via ABC system (n-C18:0, periplasm)
   ATP [cytosol] + H2O [cytosol] + Phosphatidylethanolamine (dioctadecanoyl, n-C18:0) [cytosol] => ADP [cytosol] + H+ [cytosol] + Phosphate [cytosol] + Phosphatidylethanolamine (dioctadecanoyl, n-C18:0) [periplasm]
   Genes: bin_13_unicycler__1_218 or bin_13_unicycler__1_739 or bin_13_unicycler__1_779

74. Phosphatidylethanolamine transport via ABC system (n-C18:1, periplasm)
   ATP [cytosol] + H2O [cytosol] + Phosphatidylethanolamine (dioctadec-11-enoyl, n-C18:1) [cytosol] => ADP [cytosol] + H+ [cytosol] + Phosphate [cytosol] + Phosphatidylethanolamine (dioctadec-11-enoyl, n-C18:1) [periplasm]
   Genes: bin_13_unicycler__1_218 or bin_13_unicycler__1_739 or bin_13_unicycler__1_779

75. Phosphatidylglycerol transport via ABC system (n-C12:0, periplasm)
   ATP [cytosol] + H2O [cytosol] + Phosphatidylglycerol (didodecanoyl, n-C12:0) [cytosol] => ADP [cytosol] + H+ [cytosol] + Phosphate [cytosol] + Phosphatidylglycerol (didodecanoyl, n-C12:0) [periplasm]
   Genes: bin_13_unicycler__1_218 or bin_13_unicycler__1_739 or bin_13_unicycler__1_779

76. Phosphatidylglycerol transport via ABC system (n-C14:0, periplasm)
   ATP [cytosol] + H2O [cytosol] + Phosphatidylglycerol (ditetradecanoyl, n-C14:0) [cytosol] => ADP [cytosol] + H+ [cytosol] + Phosphate [cytosol] + Phosphatidylglycerol (ditetradecanoyl, n-C14:0) [periplasm]
   Genes: bin_13_unicycler__1_218 or bin_13_unicycler__1_739 or bin_13_unicycler__1_779

77. Phosphatidylglycerol transport via ABC system (n-C14:1, periplasm)
   ATP [cytosol] + H2O [cytosol] + Phosphatidylglycerol (ditetradec-7-enoyl, n-C14:1) [cytosol] => ADP [cytosol] + H+ [cytosol] + Phosphate [cytosol] + Phosphatidylglycerol (ditetradec-7-enoyl, n-C14:1) [periplasm]
   Genes: bin_13_unicycler__1_218 or bin_13_unicycler__1_739 or bin_13_unicycler__1_779

78. Phosphatidylglycerol transport via ABC system (n-C16:0, periplasm)
   ATP [cytosol] + H2O [cytosol] + Phosphatidylglycerol (dihexadecanoyl, n-C16:0) [cytosol] => ADP [cytosol] + H+ [cytosol] + Phosphate [cytosol] + Phosphatidylglycerol (dihexadecanoyl, n-C16:0) [periplasm]
   Genes: bin_13_unicycler__1_218 or bin_13_unicycler__1_739 or bin_13_unicycler__1_779

79. Phosphatidylglycerol transport via ABC system (n-C16:1, periplasm)
   ATP [cytosol] + H2O [cytosol] + Phosphatidylglycerol (dihexadec-9-enoyl, n-C16:1) [cytosol] => ADP [cytosol] + H+ [cytosol] + Phosphate [cytosol] + Phosphatidylglycerol (dihexadec-9-enoyl, n-C16:1) [periplasm]
   Genes: bin_13_unicycler__1_218 or bin_13_unicycler__1_739 or bin_13_unicycler__1_779

80. Phosphatidylglycerol transport via ABC system (n-C18:0, periplasm)
   ATP [cytosol] + H2O [cytosol] + Phosphatidylglycerol (dioctadecanoyl, n-C18:0) [cytosol] => ADP [cytosol] + H+ [cytosol] + Phosphate [cytosol] + Phosphatidylglycerol (dioctadecanoyl, n-C18:0) [periplasm]
   Genes: bin_13_unicycler__1_218 or bin_13_unicycler__1_739 or bin_13_unicycler__1_779

81. Phosphatidylglycerol transport via ABC system (n-C18:1, periplasm)
   ATP [cytosol] + H2O [cytosol] + Phosphatidylglycerol (dioctadec-11-enoyl, n-C18:1) [cytosol] => ADP [cytosol] + H+ [cytosol] + Phosphate [cytosol] + Phosphatidylglycerol (dioctadec-11-enoyl, n-C18:1) [periplasm]
   Genes: bin_13_unicycler__1_218 or bin_13_unicycler__1_739 or bin_13_unicycler__1_779

82. Phosphatidylglycerophosphate transport via ABC system (n-C12:0, periplasm)
   ATP [cytosol] + H2O [cytosol] + Phosphatidylglycerophosphate (didodecanoyl, n-C12:0) [cytosol] => ADP [cytosol] + H+ [cytosol] + Phosphate [cytosol] + Phosphatidylglycerophosphate (didodecanoyl, n-C12:0) [periplasm]
   Genes: bin_13_unicycler__1_218 or bin_13_unicycler__1_739 or bin_13_unicycler__1_779

83. Phosphatidylglycerophosphate transport via ABC system (n-C14:0, periplasm)
   ATP [cytosol] + H2O [cytosol] + Phosphatidylglycerophosphate (ditetradecanoyl, n-C14:0) [cytosol] => ADP [cytosol] + H+ [cytosol] + Phosphate [cytosol] + Phosphatidylglycerophosphate (ditetradecanoyl, n-C14:0) [periplasm]
   Genes: bin_13_unicycler__1_218 or bin_13_unicycler__1_739 or bin_13_unicycler__1_779

84. Phosphatidylglycerophosphate transport via ABC system (n-C14:1, periplasm)
   ATP [cytosol] + H2O [cytosol] + Phosphatidylglycerophosphate (ditetradec-7-enoyl, n-C14:1) [cytosol] => ADP [cytosol] + H+ [cytosol] + Phosphate [cytosol] + Phosphatidylglycerophosphate (ditetradec-7-enoyl, n-C14:1) [periplasm]
   Genes: bin_13_unicycler__1_218 or bin_13_unicycler__1_739 or bin_13_unicycler__1_779

85. Phosphatidylglycerophosphate transport via ABC system (n-C16:0, periplasm)
   ATP [cytosol] + H2O [cytosol] + Phosphatidylglycerophosphate (dihexadecanoyl, n-C16:0) [cytosol] => ADP [cytosol] + H+ [cytosol] + Phosphate [cytosol] + Phosphatidylglycerophosphate (dihexadecanoyl, n-C16:0) [periplasm]
   Genes: bin_13_unicycler__1_218 or bin_13_unicycler__1_739 or bin_13_unicycler__1_779

86. Phosphatidylglycerophosphate transport via ABC system (n-C16:1, periplasm)
   ATP [cytosol] + H2O [cytosol] + Phosphatidylglycerophosphate (dihexadec-9-enoyl, n-C16:1) [cytosol] => ADP [cytosol] + H+ [cytosol] + Phosphate [cytosol] + Phosphatidylglycerophosphate (dihexadec-9-enoyl, n-C16:1) [periplasm]
   Genes: bin_13_unicycler__1_218 or bin_13_unicycler__1_739 or bin_13_unicycler__1_779

87. Phosphatidylglycerophosphate transport via ABC system (n-C18:0, periplasm)
   ATP [cytosol] + H2O [cytosol] + Phosphatidylglycerophosphate (dioctadecanoyl, n-C18:0) [cytosol] => ADP [cytosol] + H+ [cytosol] + Phosphate [cytosol] + Phosphatidylglycerophosphate (dioctadecanoyl, n-C18:0) [periplasm]
   Genes: bin_13_unicycler__1_218 or bin_13_unicycler__1_739 or bin_13_unicycler__1_779

88. Phosphatidylglycerophosphate transport via ABC system (n-C18:1, periplasm)
   ATP [cytosol] + H2O [cytosol] + Phosphatidylglycerophosphate (dioctadec-11-enoyl, n-C18:1) [cytosol] => ADP [cytosol] + H+ [cytosol] + Phosphate [cytosol] + Phosphatidylglycerophosphate (dioctadec-11-enoyl, n-C18:1) [periplasm]
   Genes: bin_13_unicycler__1_218 or bin_13_unicycler__1_739 or bin_13_unicycler__1_779

89. Protoheme transport via ABC system (periplasm), EC 3.6.3.41
   ATP [cytosol] + H2O [cytosol] + Protoheme [cytosol] => ADP [cytosol] + H+ [cytosol] + Phosphate [cytosol] + Protoheme [periplasm]
   Genes: bin_13_unicycler__1_489 and bin_13_unicycler__1_490 and bin_13_unicycler__1_497

90. Phosphate transport in via three Na+ symporter (periplasm)
   3 Sodium [periplasm] + Phosphate [periplasm] => 3 Sodium [cytosol] + Phosphate [cytosol]
   Genes: bin_13_unicycler__23_5

91. Inorganic diphosphatase (one proton translocation) (periplasm), EC 3.6.1.1
   H2O [cytosol] + Diphosphate [cytosol] => 2 Phosphate [cytosol] + H+ [periplasm]
   Genes: bin_13_unicycler__1_776

92. H+/Propionate symporter (periplasm)
   H+ [periplasm] + Propionate (n-C3:0) [periplasm] => H+ [cytosol] + Propionate (n-C3:0) [cytosol]

93. L-proline transport via ABC system (periplasm)
   ATP [cytosol] + H2O [cytosol] + L-Proline [periplasm] => ADP [cytosol] + H+ [cytosol] + Phosphate [cytosol] + L-Proline [cytosol]
   Genes: bin_13_unicycler__1_233 or bin_13_unicycler__6_50

94. Putrescine transport via ABC system (periplasm), EC 3.6.3.31
   ATP [cytosol] + H2O [cytosol] + Putrescine [periplasm] => ADP [cytosol] + H+ [cytosol] + Phosphate [cytosol] + Putrescine [cytosol]
   Genes: bin_13_unicycler__1_195 or bin_13_unicycler__6_50

95. Salmochelin S4 transport via ABC system periplasm
   ATP [cytosol] + H2O [cytosol] + Salmochelin-S4 [cytosol] => ADP [cytosol] + H+ [cytosol] + Phosphate [cytosol] + Salmochelin-S4 [periplasm]
   Genes: bin_13_unicycler__2_226

96. L-threonine transport via ABC system (periplasm)
   ATP [cytosol] + H2O [cytosol] + L-Threonine [periplasm] => ADP [cytosol] + H+ [cytosol] + Phosphate [cytosol] + L-Threonine [cytosol]
   Genes: (bin_13_unicycler__2_89 and bin_13_unicycler__4_134) or (bin_13_unicycler__4_134 and bin_13_unicycler__4_81) or (bin_13_unicycler__2_89 and bin_13_unicycler__4_134 and bin_13_unicycler__4_81) or (bin_13_unicycler__4_79 and bin_13_unicycler__4_80 and bin_13_unicycler__4_81)

97. L-valine transport via ABC system (periplasm)
   ATP [cytosol] + H2O [cytosol] + L-Valine [periplasm] => ADP [cytosol] + H+ [cytosol] + Phosphate [cytosol] + L-Valine [cytosol]
   Genes: bin_13_unicycler__1_233 or (bin_13_unicycler__2_89 and bin_13_unicycler__4_134) or (bin_13_unicycler__4_134 and bin_13_unicycler__4_81) or (bin_13_unicycler__4_80 and bin_13_unicycler__4_83) or (bin_13_unicycler__2_89 and bin_13_unicycler__4_134 and bin_13_unicycler__4_81) or (bin_13_unicycler__4_78 and bin_13_unicycler__4_79 and bin_13_unicycler__4_83) or (bin_13_unicycler__4_79 and bin_13_unicycler__4_80 and bin_13_unicycler__4_81)

98. Zinc transport out via antiport (periplasm)
   Zinc [cytosol] + H+ [periplasm] + Potassium [periplasm] => H+ [cytosol] + Potassium [cytosol] + Zinc [periplasm]
   Genes: bin_13_unicycler__3_350

99. Chromate transport via ABC system (periplasm)
   ATP [cytosol] + H2O [cytosol] + Chromate [periplasm] => ADP [cytosol] + H+ [cytosol] + Phosphate [cytosol] + Chromate [cytosol]

100. Chromate transport out via proton antiport (cytoplasm to periplasm)
   H+ [periplasm] + Chromate [cytosol] => H+ [cytosol] + Chromate [periplasm]
   Genes: bin_13_unicycler__2_48

101. L-cysteine export via ABC system (cytoplasm to periplasm), EC 3.6.3.21
   ATP [cytosol] + L-Cysteine [cytosol] + H2O [cytosol] => ADP [cytosol] + H+ [cytosol] + Phosphate [cytosol] + L-Cysteine [periplasm]
   Genes: bin_13_unicycler__2_438

102. L-cysteine uptake via ABC system (periplasm), EC 3.6.3.21
   ATP [cytosol] + H2O [cytosol] + L-Cysteine [periplasm] => ADP [cytosol] + L-Cysteine [cytosol] + H+ [cytosol] + Phosphate [cytosol]
   Genes: bin_13_unicycler__1_231 and bin_13_unicycler__1_232 and bin_13_unicycler__1_233

103. Iron (II) transport via ABC system (GTP) (periplasm)
   GTP [cytosol] + H2O [cytosol] + Fe2+ [periplasm] => Fe2+ [cytosol] + GDP [cytosol] + H+ [cytosol] + Phosphate [cytosol]
   Genes: bin_13_unicycler__5_168

104. Iron(II) transport out via antiport (periplasm)
   Fe2+ [cytosol] + H+ [periplasm] + Potassium [periplasm] => H+ [cytosol] + Potassium [cytosol] + Fe2+ [periplasm]
   Genes: bin_13_unicycler__3_350

105. Melibiose transport in via symport (periplasm)
   H+ [periplasm] + Melibiose [periplasm] => H+ [cytosol] + Melibiose [cytosol]
   Genes: bin_13_unicycler__7_87 or bin_13_unicycler__9_8

106. Melibiose transport in via antiport (periplasm)
   Melibiose [cytosol] + H+ [periplasm] => H+ [cytosol] + Melibiose [periplasm]

107. Spermidine transport via ABC system (periplasm), EC 3.6.3.31
   ATP [cytosol] + H2O [cytosol] + Spermidine [periplasm] => ADP [cytosol] + H+ [cytosol] + Phosphate [cytosol] + Spermidine [cytosol]
   Genes: bin_13_unicycler__1_195 or bin_13_unicycler__6_50

108. Spermidine transport out via proton antiport (periplasm)
   Spermidine [cytosol] + H+ [periplasm] => H+ [cytosol] + Spermidine [periplasm]

Genes: bin_13_unicycler__1_658, bin_13_unicycler__2_116, bin_13_unicycler__1_169, bin_13_unicycler__1_669, bin_13_unicycler__9_89, bin_13_unicycler__1_233, bin_13_unicycler__1_232, bin_13_unicycler__3_366, bin_13_unicycler__3_350, bin_13_unicycler__2_48, bin_13_unicycler__2_438, bin_13_unicycler__1_231, bin_13_unicycler__2_252, bin_13_unicycler__1_392, bin_13_unicycler__5_168, bin_13_unicycler__2_226, bin_13_unicycler__3_131, bin_13_unicycler__4_169, bin_13_unicycler__4_188, bin_13_unicycler__1_77, bin_13_unicycler__1_224, bin_13_unicycler__2_234, bin_13_unicycler__6_50, bin_13_unicycler__2_89, bin_13_unicycler__4_134, bin_13_unicycler__4_81, bin_13_unicycler__4_80, bin_13_unicycler__4_83, bin_13_unicycler__4_78, bin_13_unicycler__4_79, bin_13_unicycler__7_87, bin_13_unicycler__9_8, bin_13_unicycler__3_86, bin_13_unicycler__1_218, bin_13_unicycler__1_739, bin_13_unicycler__1_779, bin_13_unicycler__1_489, bin_13_unicycler__1_490, bin_13_unicycler__1_497, bin_13_unicycler__23_5, bin_13_unicycler__1_776, bin_13_unicycler__1_195